Lactobacillus parabuchneri strain FAM23282 (Tjmoutinho/Lactobacillus): Glycine, serine and threonine metabolism
Organism: Lentilactobacillus parabuchneri
18 reactions and 27 genes.
The model file names no subsystems; reactions are grouped by the subsystem or pathway that their identifiers have in BiGG, VMH, KEGG or MetaCyc, so a group may be only a fragment of its pathway.

1. ATP:L-aspartate 4-phosphotransferase (rxn00337_c), EC 2.7.2.4
   ATP + L-Aspartate <-> ADP + 4-Phospho-L-aspartate  (cytosol)
   Genes: (152331_._25_._peg_._1191 or 152331_._25_._peg_._855) or 152331_._25_._peg_._1481

2. L-Aspartate-4-semialdehyde:NADP+ oxidoreductase (phosphorylating) (rxn01643_c), EC 1.2.1.11
   NADPH + H+ + 4-Phospho-L-aspartate -> NADP + Phosphate + L-Aspartate4-semialdehyde  (cytosol)
   Genes: 152331_._25_._peg_._1199 or 152331_._25_._peg_._1199

3. L-Homoserine:NAD+ oxidoreductase (rxn01301_c), EC 1.1.1.3
   NAD + L-Homoserine <-> NADH + H+ + L-Aspartate4-semialdehyde  (cytosol)
   Genes: 152331_._25_._peg_._854 or 152331_._25_._peg_._854

4. L-Homoserine:NADP+ oxidoreductase (rxn01302_c), EC 1.1.1.3
   NADP + L-Homoserine <-> NADPH + H+ + L-Aspartate4-semialdehyde  (cytosol)
   Genes: 152331_._25_._peg_._854 or 152331_._25_._peg_._854

5. ATP:(R)-glycerate 3-phosphotransferase (rxn01102_c), EC 2.7.1.31
   ATP + Glycerate <-> ADP + H+ + 3-Phosphoglycerate  (cytosol)
   Genes: 152331_._25_._peg_._795

6. 3-Phospho-D-glycerate:NAD+ 2-oxidoreductase (rxn01101_c), EC 1.1.1.95
   NAD + 3-Phosphoglycerate <-> NADH + H+ + 3-Phosphonooxypyruvate  (cytosol)
   Genes: 152331_._25_._peg_._1072 or 152331_._25_._peg_._152 or 152331_._25_._peg_._1631 or 152331_._25_._peg_._1791 or 152331_._25_._peg_._2357 or 152331_._25_._peg_._506

7. 3-Phosphoserine:2-oxoglutarate aminotransferase (rxn02914_c), EC 2.6.1.52
   2-Oxoglutarate + phosphoserine <-> L-Glutamate + 3-Phosphonooxypyruvate  (cytosol)
   Genes: 152331_._25_._peg_._505

8. D-Glycerate:NADP+ 2-oxidoreductase (rxn01013_c), EC 1.1.1.79, 1.1.1.81
   NADP + Glycerate <-> NADPH + H+ + Hydroxypyruvate  (cytosol)
   Genes: 152331_._25_._peg_._588 or 152331_._25_._peg_._588

9. D-Glycerate:NAD+ 2-oxidoreductase (rxn01011_c), EC 1.1.1.26, 1.1.1.29, 1.1.1.81
   NAD + Glycerate <-> NADH + H+ + Hydroxypyruvate  (cytosol)
   Genes: 152331_._25_._peg_._588 or 152331_._25_._peg_._588 or 152331_._25_._peg_._588

10. ATP:L-homoserine O-phosphotransferase (rxn01300_c), EC 2.7.1.39
   ATP + L-Homoserine <-> ADP + H+ + O-Phospho-L-homoserine  (cytosol)
   Genes: 152331_._25_._peg_._1759 or 152331_._25_._peg_._852

11. O-phospho-L-homoserine phosphate-lyase (adding water;L-threonine-forming) (rxn01069_c), EC 4.2.3.1, 4.2.99.2
   H2O + O-Phospho-L-homoserine -> Phosphate + L-Threonine  (cytosol)
   Genes: 152331_._25_._peg_._853

12. rxn12191 (rxn12191_c), EC 1.1.1.-, 1.1.1.1
   NADP + Choline <-> NADPH + H+ + Betaine aldehyde  (cytosol)
   Genes: 152331_._25_._peg_._1024 or 152331_._25_._peg_._1457 or 152331_._25_._peg_._1846 or 152331_._25_._peg_._1978 or 152331_._25_._peg_._2356

13. choline dehydrogenase (rxn10770_c), EC 1.1.1.1
   NAD + Choline <-> NADH + H+ + Betaine aldehyde  (cytosol)
   Genes: 152331_._25_._peg_._1024 or 152331_._25_._peg_._1457 or 152331_._25_._peg_._1846 or 152331_._25_._peg_._1978 or 152331_._25_._peg_._2356

14. D-serine ammonia-lyase (rxn00166_c), EC 4.3.1.18
   D-Serine -> NH3 + Pyruvate  (cytosol)
   Genes: 152331_._25_._peg_._903

15. S-Adenosyl-L-methionine:glycine N-methyltransferase (rxn00270_c), EC 2.1.1.156, 2.1.1.162, 2.1.1.20
   S-Adenosyl-homocysteine + H+ + Sarcosine -> S-Adenosyl-L-methionine + Glycine  (cytosol)

16. 5,10-Methylenetetrahydrofolate:glycine hydroxymethyltransferase (rxn00692_c), EC 2.1.2.1
   H2O + Glycine + 5-10-Methylenetetrahydrofolate <-> L-Serine + Tetrahydrofolate  (cytosol)
   Genes: 152331_._25_._peg_._2312

17. L-serine hydro-lyase [adding 1-C-(indol-3-yl)glycerol 3-phosphate; L-tryptophan and glyceraldehyde-3-phosphate-forming] (rxn01964_c), EC 4.2.1.20
   L-Serine + Indoleglycerol phosphate -> H2O + L-Tryptophan + Glyceraldehyde3-phosphate  (cytosol)
   Genes: 152331_._25_._peg_._956 and 152331_._25_._peg_._957

18. S-aminomethyldihydrolipoylprotein:(6S)-tetrahydrofolate aminomethyltransferase (ammonia-forming) (rxn06600_c), EC 2.1.2.10
   Tetrahydrofolate + S-Aminomethyldihydrolipoylprotein -> NH3 + 5-10-Methylenetetrahydrofolate + Dihydrolipolprotein  (cytosol)
   Genes: 152331_._25_._peg_._392

Genes: 152331_._25_._peg_._1191, 152331_._25_._peg_._855, 152331_._25_._peg_._1481, 152331_._25_._peg_._795, 152331_._25_._peg_._2312, 152331_._25_._peg_._854, 152331_._25_._peg_._1199, 152331_._25_._peg_._588, 152331_._25_._peg_._1759, 152331_._25_._peg_._852, 152331_._25_._peg_._1024, 152331_._25_._peg_._1457, 152331_._25_._peg_._1846, 152331_._25_._peg_._1978, 152331_._25_._peg_._2356, 152331_._25_._peg_._853, 152331_._25_._peg_._1072, 152331_._25_._peg_._152, 152331_._25_._peg_._1631, 152331_._25_._peg_._1791, 152331_._25_._peg_._2357, 152331_._25_._peg_._506, 152331_._25_._peg_._392, 152331_._25_._peg_._903, 152331_._25_._peg_._956, 152331_._25_._peg_._957, 152331_._25_._peg_._505